One subsystem of 412419.20 (emmamglass/PATHGENN), a genome-scale metabolic model of Borrelia duttonii Ly: 4 reactions and 1 gene.
The model file names no subsystems; reactions are grouped by the subsystem or pathway that their identifiers have in BiGG, VMH, KEGG or MetaCyc, so a group may be only a fragment of its pathway.
The model names genes by KEGG entries, such as bdu:BDU_730. These are probably homologs, not this organism's own genes.

1. CTP:D-Tagatose 6-phosphate 1-phosphotransferase, EC 2.7.1.11
   D-Tagatose 6-phosphate + CTP <=> D-Tagatose 1,6-biphosphate + H+ + CDP  (cytosol)
   Genes: bdu:BDU_730

2. ITP:D-Tagatose 6-phosphate 1-phosphotransferase, EC 2.7.1.11
   ITP + D-Tagatose 6-phosphate <=> H+ + IDP + D-Tagatose 1,6-biphosphate  (cytosol)
   Genes: bdu:BDU_730

3. UTP:D-Tagatose 6-phosphate 1-phosphotransferase, EC 2.7.1.11
   UTP + D-Tagatose 6-phosphate <=> UDP + H+ + D-Tagatose 1,6-biphosphate  (cytosol)
   Genes: bdu:BDU_730

4. ATP:D-tagatose-6-phosphate 1-phosphotransferase, EC 2.7.1.11, 2.7.1.144, 2.7.1.56
   ATP + D-Tagatose 6-phosphate <=> ADP + H+ + D-Tagatose 1,6-biphosphate  (cytosol)
   Genes: bdu:BDU_730

Subsystem: Galactose metabolism